PS_utrecht_gapfilled_RCH2-Succinate (NJPBioInfoProjects/bf768_final_project_psimiae_database): Pentose phosphate pathway
Organism: an organism or community that the file does not name
7 reactions.
The model file names no subsystems; reactions are grouped by the subsystem or pathway that their identifiers have in BiGG, VMH, KEGG or MetaCyc, so a group may be only a fragment of its pathway.

- D-Erythrose4-phosphate + D-fructose-6-phosphate -> Sedoheptulose7-phosphate + Glyceraldehyde3-phosphate in the cytosol. sedoheptulose-7-phosphate:D-glyceraldehyde-3-phosphate glyceronetransferase (EC 2.2.1.2), no gene assigned. Rhea 17056; KEGG R08575, R01827; MetaNetX MNXR104715, MNXR138846.
- Acetaldehyde + Glyceraldehyde3-phosphate -> deoxyribose-5-phosphate in the cytosol. 2-deoxy-D-ribose-5-phosphate acetaldehyde-lyase (D-glyceraldehyde-3-phosphate-forming) (EC 4.1.2.4), no gene assigned. KEGG R01066; MetaNetX MNXR141859, MNXR97787.
- deoxyribose-5-phosphate -> deoxyribose-1-phosphate in the cytosol. 2-Deoxy-D-ribose 1-phosphate 1,5-phosphomutase (EC 5.4.2.7), no gene assigned. KEGG R02749; MetaNetX MNXR138715, MNXR141960.
- Sedoheptulose7-phosphate + Glyceraldehyde3-phosphate -> D-Xylulose5-phosphate + ribose-5-phosphate in the cytosol. Sedoheptulose-7-phosphate:D-glyceraldehyde-3-phosphate glycolaldehyde transferase (EC 2.2.1.1), no gene assigned. Rhea 10511; KEGG R01641; MetaNetX MNXR107105.
- D-Xylulose5-phosphate -> D-Ribulose5-phosphate in the cytosol. D-Ribulose-5-phosphate 3-epimerase (EC 5.1.3.1), no gene assigned. Rhea 13680; KEGG R01529; MetaNetX MNXR104083.
- D-Ribulose5-phosphate -> ribose-5-phosphate in the cytosol. D-ribose-5-phosphate aldose-ketose-isomerase (EC 5.3.1.6), no gene assigned. Rhea 14660; KEGG R01056; MetaNetX MNXR106809.
- Ribose 1,5-bisphosphate + ATP -> PRPP + H+ + ADP in the cytosol. ATP:ribose-1,5-bisphosphate phosphotransferase (EC 2.7.4.23), no gene assigned. Rhea 20112; KEGG R06836; MetaNetX MNXR138736, MNXR103407.